One subsystem of EMBL GEMs Vibrio campbellii ATCC BAA 1116 ATCC BAA 1116 BB120, a genome-scale metabolic model of Vibrio campbellii ATCC BAA 1116 ATCC BAA 1116 BB120: 3 reactions and 4 genes.
The model file names no subsystems; reactions are grouped by the subsystem or pathway that their identifiers have in BiGG, VMH, KEGG or MetaCyc, so a group may be only a fragment of its pathway.

1. Butyrate kinase, EC 2.7.2.7
   ATP + Butyrate (n-C4:0) => ADP + Butanoyl phosphate  (cytosol)
   Genes: WP_012127468.1

2. Phosphate butyryltransferase, EC 2.3.1.19
   Butanoyl-CoA + Phosphate <=> CoA + Butanoyl phosphate  (cytosol)
   Genes: WP_012127467.1

3. HCO3 equilibration reaction, EC 4.2.1.1
   CO2 + H2O <=> H+ + Bicarbonate  (cytosol)
   Genes: WP_012128868.1 or WP_021018137.1 (can also be spontaneous)

Genes: WP_012127468.1, WP_012128868.1, WP_021018137.1, WP_012127467.1

Subsystem: Butanoate metabolism